# Cardiolipin Biosynthesis CL(i-12:0/a-17:0/i-18:0/19:0) (SMP0420202)

Organism: Mus musculus
Category: Metabolite Pathway / Metabolic

## Summary
Cardiolipin (CL) is an important component of the inner mitochondrial membrane where it constitutes about 20% of the total lipid composition. It is essential for the optimal function of numerous enzymes that are involved in mitochondrial energy metabolism (Wikipedia). Cardiolipin biosynthesis occurs mainly in the mitochondria, but there also exists an alternative synthesis route for CDP-diacylglycerol that takes place in the endoplasmic reticulum. This second route may supplement this pathway. All membrane-localized enzymes are coloured dark green in the image. First, dihydroxyacetone phosphate (or glycerone phosphate) from glycolysis is used by the cytosolic enzyme glycerol-3-phosphate dehydrogenase [NAD(+)] to synthesize sn-glycerol 3-phosphate. Second, the mitochondrial outer membrane enzyme glycerol-3-phosphate acyltransferase esterifies an acyl-group to the sn-1 position of sn-glycerol 3-phosphate to form 1-acyl-sn-glycerol 3-phosphate (lysophosphatidic acid or LPA). Third, the enzyme 1-acyl-sn-glycerol-3-phosphate acyltransferase converts LPA into phosphatidic acid (PA or 1,2-diacyl-sn-glycerol 3-phosphate) by esterifying an acyl-group to the sn-2 position of the glycerol backbone. PA is then transferred to the inner mitochondrial membrane to continue cardiolipin synthesis. Fourth, magnesium-dependent phosphatidate cytidylyltransferase catalyzes the conversion of PA into CDP-diacylglycerol. Fifth, CDP-diacylglycerol--glycerol-3-phosphate 3-phosphatidyltransferase synthesizes phosphatidylglycerophosphate (PGP). Sixth, phosphatidylglycerophosphatase and protein-tyrosine phosphatase dephosphorylates PGP to form phosphatidylglycerol (PG). Last, cardiolipin synthase catalyzes the synthesis of cardiolipin by transferring a phosphatidyl group from a second CDP-diacylglycerol to PG. It requires a divalent metal cation cofactor.

## References
PMID 3027100, PMID 3755721, PMID 3015943, PMID 1721057, PMID 16682971, PMID 16141072